AGORA2 Pseudomonas putida HB3267: Peptide metabolism
Organism: Pseudomonas putida HB3267
18 reactions and 4 genes.
Reactions are grouped by the subsystem they have in other AGORA2 strains.

1. Hydrolysis of L-alanyl-L-aspartate (ALAASP1c), EC 3.4.11.23
   L-alanyl-L-aspartate + H2O <-> L-alanine + L-aspartate  (cytoplasm)
   Genes: B479_RS06620 or B479_RS06070 or B479_RS05270 or B479_RS07910

2. Hydrolysis of L-alanyl-L-glutamine (ALAGLN1c), EC 3.4.11.23
   L-alanyl-L-glutamine + H2O <-> L-alanine + L-glutamine  (cytoplasm)
   Genes: B479_RS06070 or B479_RS06620 or B479_RS05270 or B479_RS07910

3. Hydrolysis of L-alanyl-L-glutamate (ALAGLU1c), EC 3.4.11.23
   L-alanyl-L-glutamate + H2O <-> L-alanine + L-glutamate  (cytoplasm)
   Genes: B479_RS06620 or B479_RS06070 or B479_RS05270 or B479_RS07910

4. Hydrolysis of L-alanylglycine (ALAGLY1c), EC 3.4.11.23
   L-alanylglycine + H2O <-> L-alanine + Glycine  (cytoplasm)
   Genes: B479_RS06620 or B479_RS06070 or B479_RS05270 or B479_RS07910

5. Hydrolysis of L-alanyl-L-histidine (ALAHIS1c), EC 3.4.11.23
   L-alanyl-L-histidine + H2O <-> L-alanine + L-histidine  (cytoplasm)
   Genes: B479_RS06620 or B479_RS06070 or B479_RS05270 or B479_RS07910

6. Hydrolysis of L-alanyl-L-leucine (ALALEU1c), EC 3.4.11.23
   L-alanyl-L-leucine + H2O <-> L-alanine + L-leucine  (cytoplasm)
   Genes: B479_RS06070 or B479_RS06620 or B479_RS05270 or B479_RS07910

7. Hydrolysis of L-alanyl-L-threonine (ALATHR1c), EC 3.4.11.23
   L-alanyl-L-threonine + H2O <-> L-alanine + L-threonine  (cytoplasm)
   Genes: B479_RS06620 or B479_RS06070 or B479_RS05270 or B479_RS07910

8. Hydrolysis of L-methionyl-L-alanine (METALA1c), EC 3.4.11.23
   H2O + L-methionyl-L-alanine <-> L-alanine + L-methionine  (cytoplasm)
   Genes: B479_RS06620 or B479_RS06070 or B479_RS05270 or B479_RS07910

9. Hydrolysis of Glycyl-L-methionine (GLYMET1c), EC 3.4.11.23
   Glycyl-L-methionine + H2O <-> Glycine + L-methionine  (cytoplasm)
   Genes: B479_RS06620 or B479_RS06070 or B479_RS05270 or B479_RS07910

10. Hydrolysis of Glycyl-L-asparagine (GLYASN1c), EC 3.4.11.23
   Glycyl-L-asparagine + H2O <-> L-asparagine + Glycine  (cytoplasm)
   Genes: B479_RS06620 or B479_RS06070 or B479_RS05270 or B479_RS07910

11. Hydrolysis of Glycyl-L-aspartate (GLYASP1c), EC 3.4.11.23
   Glycyl-L-aspartate + H2O <-> L-aspartate + Glycine  (cytoplasm)
   Genes: B479_RS06070 or B479_RS06620 or B479_RS05270 or B479_RS07910

12. Hydrolysis of Glycyl-L-glutamine (GLYGLN1c), EC 3.4.11.23
   Glycyl-L-glutamine + H2O <-> L-glutamine + Glycine  (cytoplasm)
   Genes: B479_RS06070 or B479_RS06620 or B479_RS05270 or B479_RS07910

13. Hydrolysis of Glycyl-L-glutamate (GLYGLU1c), EC 3.4.11.23
   Glycyl-L-glutamate + H2O <-> L-glutamate + Glycine  (cytoplasm)
   Genes: B479_RS06620 or B479_RS06070 or B479_RS05270 or B479_RS07910

14. Hydrolysis of Glycylleucine (GLYLEUHYDROc), EC 3.4.11.2
   Glycylleucine + H2O <-> Glycine + L-leucine  (cytoplasm)
   Genes: B479_RS06070 or B479_RS06620 or B479_RS05270 or B479_RS07910

15. Hydrolysis of Glycylphenylalanine (GLYPHEHYc), EC 3.4.11.2
   Glycylphenylalanine + H2O <-> Glycine + L-phenylalanine  (cytoplasm)
   Genes: B479_RS06070 or B479_RS06620 or B479_RS05270 or B479_RS07910

16. Hydrolysis of Prolylglycine (GLYPROPRO1c), EC 3.4.13.18
   Glycylproline + H2O <-> Glycine + L-proline  (cytoplasm)
   Genes: B479_RS06620 or B479_RS06070 or B479_RS05270 or B479_RS07910

17. Hydrolysis of Glycyl-L-tyrosine (GLYTYR1c), EC 3.4.11.23
   Glycyl-L-tyrosine + H2O <-> Glycine + L-tyrosine  (cytoplasm)
   Genes: B479_RS06620 or B479_RS06070 or B479_RS05270 or B479_RS07910

18. Gly-Cys aminopeptidase (AMPTASEGC)
   Gly-Cys + H2O -> L-cysteine + Glycine  (cytoplasm)
   Genes: B479_RS06620 or B479_RS06070 or B479_RS05270 or B479_RS07910

Genes: B479_RS06620, B479_RS06070, B479_RS05270, B479_RS07910